YH_bin_36_pep (JianfengLiu1/Biohydrogen_GEMs_iMeta): Amino Acid Metabolism
Organism: an organism or community that the file does not name
20 reactions and 4 genes.
The model file names no subsystems; reactions are grouped by the subsystem or pathway that their identifiers have in BiGG, VMH, KEGG or MetaCyc, so a group may be only a fragment of its pathway.

1. O3-Acetyl-L-serine acetate-lyase (adding hydrogen sulfide)
   O-Acetyl-L-serine + Reduced thioredoxin + Thiosulfate => Acetate + L-Cysteine + Sulfite + Oxidized thioredoxin + H+  (cytosol)
   Genes: YH_bin_36_GM000983

2. Aminopeptidase
   Gly asn L + H2O <=> L-Asparagine + Glycine  (cytosol)
   Genes: YH_bin_36_GM000840

3. Aminopeptidase
   Gly asp L + H2O <=> L-Aspartate + Glycine  (cytosol)
   Genes: YH_bin_36_GM000840

4. Aminopeptidase
   Ala L asp L + H2O <=> L-Alanine + L-Aspartate  (cytosol)
   Genes: YH_bin_36_GM000840

5. Aminopeptidase
   Ala-Gln + H2O <=> L-Alanine + L-Glutamine  (cytosol)
   Genes: YH_bin_36_GM000840

6. Aminopeptidase
   H2O + H+ + Met L ala L C8H16N2O3S <=> L-Alanine + L-Methionine  (cytosol)
   Genes: YH_bin_36_GM000840

7. Aminopeptidase
   Ala-L-Thr-L + H2O <=> L-Alanine + L-Threonine  (cytosol)
   Genes: YH_bin_36_GM000840

8. Aminopeptidase
   L-alanylglycine + H2O <=> L-Alanine + Glycine  (cytosol)
   Genes: YH_bin_36_GM000840

9. Aminopeptidase
   Ala L glu L + H2O <=> L-Alanine + L-Glutamate  (cytosol)
   Genes: YH_bin_36_GM000840

10. Aminopeptidase
   Ala-His + H2O <=> L-Alanine + L-Histidine  (cytosol)
   Genes: YH_bin_36_GM000840

11. Aminopeptidase
   Gly glu L + H2O <=> L-Glutamate + Glycine  (cytosol)
   Genes: YH_bin_36_GM000840

12. Ornithine transacetylase, EC 2.3.1.35
   N2-Acetyl-L-ornithine + L-Glutamate <=> N-Acetyl-L-glutamate + Ornithine  (cytosol)
   Genes: YH_bin_36_GM000143

13. Pyridoxal-5-phosphate synthase
   Glyceraldehyde 3-phosphate + L-Glutamine + Alpha-D-Ribose 5-phosphate => L-Glutamate + 3 H2O + H+ + Phosphate + Pyridoxal 5'-phosphate  (cytosol)
   Genes: YH_bin_36_GM001684

14. Pyridoxal-5-phosphate synthase
   Glyceraldehyde 3-phosphate + L-Glutamine + D-Ribulose 5-phosphate => L-Glutamate + 3 H2O + H+ + Phosphate + Pyridoxal 5'-phosphate  (cytosol)
   Genes: YH_bin_36_GM001684

15. Aminopeptidase
   Gly pro L C7H12N2O3 + H2O => Glycine + H+ + L-Proline  (cytosol)
   Genes: YH_bin_36_GM000840

16. Aminopeptidase
   H2O + Proline-histidine-glutamine tripeptide => L-Glutamate + L-Histidine + L-Proline  (cytosol)
   Genes: YH_bin_36_GM000840

17. Aminopeptidase
   H2O + Lysine-glutamine-glycine tripeptide => L-Glutamate + Glycine + L-Lysine  (cytosol)
   Genes: YH_bin_36_GM000840

18. Aminopeptidase
   H2O + Serine-glutamine-glycine tripeptide => L-Glutamate + Glycine + L-Serine  (cytosol)
   Genes: YH_bin_36_GM000840

19. 5-methyltetrahydropteroyltriglutamate methyltransferase
   S-Adenosyl-L-homocysteine + H+ + 5 Methyltetrahydropteroyltri L glutamate C25H36N8O12 <=> S-Adenosyl-L-methionine + Tetrahydropteroyltri L glutamate C24H34N8O12  (cytosol)

20. Phosphoserine:homoserine phosphotransferase
   L-Homoserine + O-Phospho-L-serine => O-Phospho-L-homoserine + L-Serine  (cytosol)